A KEGG organism pathway
Organism: Faucicola osloensis (Prokaryotes > Bacteria > other Gammaproteobacteria > Faucicola)
Derived from the reference map by orthology, which does not show that the pathway is active here.

Reactions
5-Carboxymethyl-2-hydroxymuconate <=> 5-Carboxy-2-oxohept-3-enedioate (R04379, EC 5.3.3.10). Catalysed by 5-carboxymethyl-2-hydroxymuconate isomerase: AXE82_04485.
2-Carboxy-2,5-dihydro-5-oxofuran-2-acetate => 2-Oxo-2,3-dihydrofuran-5-acetate. 2-Carboxy-2,5-dihydro-5-oxofuran-2-acetate <=> 2-Oxo-2,3-dihydrofuran-5-acetate + CO2 (R03470, EC 4.1.1.44). Catalysed by 4-carboxymuconolactone decarboxylase: AXE82_02350.
1-Hydroxymethylnaphthalene => 1-Naphthaldehyde. 1-Hydroxymethylnaphthalene + NAD+ <=> 1-Naphthaldehyde + NADH + H+ (R06917, EC 1.1.1.1). Catalysed by S-(hydroxymethyl)glutathione dehydrogenase / alcohol dehydrogenase: AXE82_08300; alcohol dehydrogenase: AXE82_00065.
(2-Naphthyl)methanol => 2-Naphthaldehyde. (2-Naphthyl)methanol + NAD+ <=> 2-Naphthaldehyde + NADH + H+ (R06927, EC 1.1.1.1). Catalysed by S-(hydroxymethyl)glutathione dehydrogenase / alcohol dehydrogenase: AXE82_08300; alcohol dehydrogenase: AXE82_00065.

The pathway described above: Degradation of aromatic compounds - Faucicola osloensis
KEGG pathway mos01220
Class: Pathway map
